One subsystem of AGORA2 Lactobacillus fermentum ATCC 14931, a genome-scale metabolic model of Lactobacillus fermentum ATCC 14931, version 2.01: 5 reactions and 5 genes.
Reactions are grouped by the subsystem they have in other AGORA2 strains.

1. fumarate reductase, EC 1.3.99.1
   Fumarate + Ubiquinol-8 → Ubiquinone-8 + Succinate  (cytoplasm)

2. Fumarase, EC 4.2.1.2
   Fumarate + H2O ⇌ L-malate  (cytoplasm)
   Genes: 525325.3.63_36.peg
   Rhea 12463; KEGG R01082; MetaNetX MNXR99705

3. malic enzyme (NAD), EC 1.1.1.38
   L-malate + NAD+ → CO2 + NADH + Pyruvate  (cytoplasm)
   Genes: 525325.3.peg.59
   MetaNetX MNXR3470

4. Isocitrate Dehydrogenase (NADP), EC 1.1.1.42
   Isocitrate + NADP+ → 2-Oxoglutarate + CO2 + NADPH  (cytoplasm)
   Genes: 525325.3.1060_7.peg or 525325.3.1061_7.peg

5. phosphoenolpyruvate carboxykinase, EC 4.1.1.49
   ATP + Oxaloacetate ⇌ ADP + CO2 + Phosphoenolpyruvate  (cytoplasm)
   Genes: 525325.3.peg.1094
   MetaNetX MNXR4383

Genes: 525325.3.63_36.peg, 525325.3.1060_7.peg, 525325.3.1061_7.peg, 525325.3.peg.59, 525325.3.peg.1094

Subsystem: Citric acid cycle